AGORA2 Enterococcus faecalis 7330259 5: Phenylalanine metabolism
Organism: Enterococcus faecalis 7330259 5
11 reactions and 13 genes.

1. 3-deoxy-D-arabino-heptulosonate 7-phosphate synthetase, EC 4.1.2.15
   D-Erythrose 4-phosphate + Water + Phosphoenolpyruvate => 2-Dehydro-3-deoxy-D-arabino-heptonate 7-phosphate + hydrogenphosphate  (cytosol)
   Genes: Q9Y_RS05720 and unknown genes
   MetaNetX MNXR1486

2. 3-dehydroquinate synthase, EC 4.2.3.4
   2-Dehydro-3-deoxy-D-arabino-heptonate 7-phosphate => 3-Dehydroquinate + hydrogenphosphate  (cytosol)
   Genes: Q9Y_RS05725
   MetaNetX MNXR1594

3. 3-dehydroquinate dehydratase, irreversible, EC 4.2.1.10
   3-Dehydroquinate => 3-Dehydroshikimate + Water  (cytosol)
   Genes: Q9Y_RS06575
   MetaNetX MNXR55233

4. shikimate dehydrogenase, EC 1.1.1.25
   3-Dehydroshikimate + proton + Nicotinamide adenine dinucleotide phosphate - reduced <=> Nicotinamide adenine dinucleotide phosphate + Shikimate  (cytosol)
   Genes: Q9Y_RS05715
   MetaNetX MNXR55917

5. shikimate kinase, EC 2.7.1.71
   ATP + Shikimate => ADP + proton + Shikimate 5-phosphate  (cytosol)
   Genes: 1151202.3.434_1.peg
   MetaNetX MNXR4842

6. 3-phosphoshikimate 1-carboxyvinyltransferase, EC 2.5.1.19
   Phosphoenolpyruvate + Shikimate 5-phosphate <=> 5-O-(1-Carboxyvinyl)-3-phosphoshikimate + hydrogenphosphate  (cytosol)
   Genes: 1151202.3.433.peg
   MetaNetX MNXR4464

7. chorismate synthase, EC 4.2.3.5
   5-O-(1-Carboxyvinyl)-3-phosphoshikimate => chorismate + hydrogenphosphate  (cytosol)
   Genes: 1151202.3.431.peg
   MetaNetX MNXR1160

8. chorismate mutase, EC 5.4.99.5
   chorismate => Prephenate  (cytosol)
   Genes: 1151202.3.1542_10.peg or 1151202.3.2381_10.peg or 1151202.3.435_10_13.peg
   MetaNetX MNXR1159

9. L-arogenate:2-oxoglutarate aminotransferase, EC 2.6.1.57
   L-Arogenate + Oxaloacetate <=> L-aspartate + Prephenate  (cytosol)
   Genes: 1151202.3.1042_21.peg or 1151202.3.2185_21.peg or 1151202.3.575_18.peg
   MetaNetX MNXR8691

10. prephenate dehydratase, EC 4.2.1.51
   proton + Prephenate => Carbon dioxide + Water + keto-phenylpyruvate  (cytosol)
   Genes: 1151202.3.435_10_13.peg
   MetaNetX MNXR4404

11. Phenylalanine Transaminase, EC 2.6.1.1, 2.6.1.42, 2.6.1.5, 2.6.1.57, 2.6.1.58, 2.6.1.9
   2-Oxoglutarate + L-phenylalanine <=> L-glutamate + keto-phenylpyruvate  (cytosol)
   Genes: 1151202.3.1042_21.peg or 1151202.3.2185_21.peg or 1151202.3.575_18.peg
   Rhea 25155; KEGG R00694; MetaNetX MNXR102631

Genes: 1151202.3.1542_10.peg, 1151202.3.2381_10.peg, 1151202.3.435_10_13.peg, 1151202.3.431.peg, Q9Y_RS05720, Q9Y_RS05725, Q9Y_RS06575, 1151202.3.1042_21.peg, 1151202.3.2185_21.peg, 1151202.3.575_18.peg, 1151202.3.433.peg, Q9Y_RS05715, 1151202.3.434_1.peg